536231.5.PATRIC.KEGGprot.bhi (csbl/cdifficile_diet_interactions): Folate biosynthesis
Organism: an organism or community that the file does not name
5 reactions and 9 genes.
The model file names no subsystems; reactions are grouped by the subsystem or pathway that their identifiers have in BiGG, VMH, KEGG or MetaCyc, so a group may be only a fragment of its pathway.
Gene identifiers with a prefix, such as pmo:Pmob_1448, appear to be sequence matches in KEGG and can belong to other species.

1. 2-Amino-4-Hydroxy-6-(Erythro-1,2,3-Trihydroxypropyl) Dihydropteridine Triphosphate Phosphohydrolase (Alkaline Optimum) (rxn03167_c), EC 3.1.3.1
   7,8-Dihydroneopterin 3'-triphosphate + 3 H2O => Dihydroneopterin + 3 Phosphate + 2 H+  (cytosol)
   Genes: pmo:Pmob_1448

2. Molybdenum Cofactor Biosynthesis Protein 1 (rxn24829_c), EC 4.1.99.18
   H2O + GTP => 8-amino-2,12,12-trihydroxy-4,4a,5a,6,9,10,11,11a,12,12a-decahydro-[1,3,2]dioxaphosphinino[4',5':5,6]pyrano[3,2-g]pteridine 2-oxide + PPi + H+  (cytosol)
   Genes: rix:RO1_42580 or efv:CHH26_13760 or mpz:Marpi_1498 or bstl:BBJ41_03155 or gac:GACE_1676

3. 2-amino-4-hydroxy-6-hydroxymethyldihydropteridine diphosphokinase (rxn30396_c), EC 2.7.6.3
   6-hydroxymethyl dihydropterin + ATP <=> 2-Amino-4-hydroxy-6-hydroxymethyl-7-8-dihydropteridinediphosphate + AMP + 2 H+  (cytosol)
   Genes: mfv:Mfer_0488

4. Aminodeoxychorismate Synthase (rxn20499_c), EC 2.6.1.85
   L-Glutamine + Chorismate <=> ADC + L-Glutamate  (cytosol)
   Genes: hco:LOKO_02855

5. 7,8-dihydrofolate synthetase (rxn19488_c), EC 6.3.2.12, 6.3.2.17
   Dihydropteroate + ATP + L-Glutamate => Dihydrofolate + ADP + Phosphate + H+  (cytosol)
   Genes: rix:RO1_27110

Genes: pmo:Pmob_1448, rix:RO1_42580, efv:CHH26_13760, mpz:Marpi_1498, bstl:BBJ41_03155, gac:GACE_1676, mfv:Mfer_0488, rix:RO1_27110, hco:LOKO_02855